A KEGG organism pathway
Organism: Marinobacter sp. LQ44 (Prokaryotes > Bacteria > other Gammaproteobacteria > Marinobacter)
Projected from a reference pathway through KEGG orthologs, so not all of it need apply to this organism.

Reaction sequence 1 (genes listed for only part of it)
1. Acetyl-CoA + Oxaloacetate <=> Citrate. Citrate + CoA <=> Acetyl-CoA + H2O + Oxaloacetate (R00351, EC 2.3.3.1, 2.3.3.5). Catalysed by citrate synthase: gltA (ASQ50_02260); 2-methylcitrate synthase: ASQ50_00165.
2. Citrate <=> cis-Aconitate. Citrate <=> cis-Aconitate + H2O (R01325, EC 4.2.1.3). Catalysed by aconitate hydratase 2 / 2-methylisocitrate dehydratase: ASQ50_19575; aconitate hydratase A / 2-methylisocitrate dehydratase: ASQ50_12105.
3. cis-Aconitate <=> Isocitrate. Isocitrate <=> cis-Aconitate + H2O (R01900, EC 4.2.1.3). Catalysed by aconitate hydratase 2 / 2-methylisocitrate dehydratase: ASQ50_19575; aconitate hydratase A / 2-methylisocitrate dehydratase: ASQ50_12105.
4. Isocitrate => Glyoxylate. Isocitrate <=> Succinate + Glyoxylate (R00479, EC 4.1.3.1). Catalysed by isocitrate/methylisocitrate lyase: ASQ50_08320.
5. Acetyl-CoA + Glyoxylate <=> (S)-Malate. (S)-Malate + CoA <=> Acetyl-CoA + H2O + Glyoxylate (R00472, EC 2.3.3.9). Catalysed by malate synthase: ASQ50_19635.
6. (S)-Malate <=> Oxaloacetate. Reaction R00342. No gene is listed for this step.

Further reactions
Acetyl-CoA => Acetoacetyl-CoA. 2 Acetyl-CoA <=> CoA + Acetoacetyl-CoA (R00238, EC 2.3.1.9). Catalysed by acetyl-CoA C-acetyltransferase: ASQ50_03700, ASQ50_04770, ASQ50_07225, ASQ50_17530, ASQ50_18120.
2-Phosphoglycolate => Glycolate. 2-Phosphoglycolate + H2O <=> Glycolate + Orthophosphate (R01334, EC 3.1.3.18). Catalysed by phosphoglycolate phosphatase: ASQ50_06790, ASQ50_12825, ASQ50_19500.
Glycolate + Oxygen <=> Glyoxylate + Hydrogen peroxide (R00475, EC 1.1.3.15). Catalysed by glycolate dehydrogenase FAD-linked subunit: ASQ50_07435; glycolate dehydrogenase FAD-binding subunit: glcE (ASQ50_07430); glycolate dehydrogenase iron-sulfur subunit: glcF (ASQ50_07425).
Glycine => L-Serine. 5,10-Methylenetetrahydrofolate + Glycine + H2O <=> Tetrahydrofolate + L-Serine (R00945, EC 2.1.2.1). Catalysed by glycine hydroxymethyltransferase: glyA (ASQ50_15245).
Hydroxypyruvate => D-Glycerate. D-Glycerate + NAD+ <=> Hydroxypyruvate + NADH + H+ (R01388, EC 1.1.1.29, 1.1.1.81). Catalysed by glycerate dehydrogenase: ASQ50_06500; glyoxylate/hydroxypyruvate reductase: ASQ50_08510.
Hydroxypyruvate => D-Glycerate. D-Glycerate + NADP+ <=> Hydroxypyruvate + NADPH + H+ (R01392, EC 1.1.1.79, 1.1.1.81). Catalysed by glyoxylate/hydroxypyruvate reductase: ASQ50_08510.
Glycine => Ammonia. Glycine + Tetrahydrofolate + NAD+ <=> 5,10-Methylenetetrahydrofolate + Ammonia + CO2 + NADH + H+ (R01221, EC 1.4.1.27). Catalysed by dihydrolipoyl dehydrogenase: ASQ50_02225, ASQ50_13065; glycine cleavage system H protein: ASQ50_15105.
Formate <=> CO2. Formate + NAD+ <=> H+ + CO2 + NADH (R00519, EC 1.17.1.9). Catalysed by formate dehydrogenase major subunit: ASQ50_09140; formate dehydrogenase iron-sulfur subunit: ASQ50_09145; formate dehydrogenase subunit gamma: ASQ50_09150.
Glycolate <=> Glyoxylate. Glycolate + NADP+ <=> Glyoxylate + NADPH + H+ (R00465, EC 1.1.1.79). Catalysed by glyoxylate/hydroxypyruvate reductase: ASQ50_08510.
Glycolate => Glyoxylate. Glycolate + Acceptor <=> Glyoxylate + Reduced acceptor (R00476, EC 1.1.99.14). Catalysed by glycolate dehydrogenase FAD-linked subunit: ASQ50_07435; glycolate dehydrogenase FAD-binding subunit: glcE; glycolate dehydrogenase iron-sulfur subunit: glcF.
Glycolate <=> Glyoxylate. Glycolate + NAD+ <=> Glyoxylate + NADH + H+ (R00717, EC 1.1.1.29). Catalysed by glycerate dehydrogenase: ASQ50_06500.
L-Glutamate => L-Glutamine. ATP + L-Glutamate + Ammonia <=> ADP + Orthophosphate + L-Glutamine (R00253, EC 6.3.1.2). Catalysed by glutamine synthetase: glnA (ASQ50_14915).
Hydroxypyruvate <=> 2-Hydroxy-3-oxopropanoate (R01394, EC 5.3.1.22). Catalysed by hydroxypyruvate isomerase: ASQ50_11765.
D-Glycerate <=> 2-Hydroxy-3-oxopropanoate. D-Glycerate + NAD+ <=> 2-Hydroxy-3-oxopropanoate + NADH + H+ (R01745, EC 1.1.1.60). Catalysed by 2-hydroxy-3-oxopropionate reductase: ASQ50_11760.
D-Glycerate <=> 2-Hydroxy-3-oxopropanoate. D-Glycerate + NADP+ <=> 2-Hydroxy-3-oxopropanoate + NADPH + H+ (R01747, EC 1.1.1.60). Catalysed by 2-hydroxy-3-oxopropionate reductase: ASQ50_11760.
D-Glycerate => 2-Phospho-D-glycerate. D-Glycerate + ATP <=> 2-Phospho-D-glycerate + ADP (R08572, EC 2.7.1.165). Catalysed by glycerate 2-kinase: ASQ50_17905.
Acetate => Acetyl-CoA. ATP + Acetate + CoA <=> AMP + Diphosphate + Acetyl-CoA (R00235, EC 6.2.1.1). Catalysed by acetyl-CoA synthetase: ASQ50_16760, ASQ50_17370.
4-Hydroxy-2-oxoglutarate <=> Pyruvate + Glyoxylate (R00470, EC 4.1.3.42). Catalysed by 2-dehydro-3-deoxyphosphogluconate aldolase / (4S)-4-hydroxy-2-oxoglutarate aldolase: ASQ50_19730.
N-Formylderivatives => Formate. Formamide + H2O <=> Formate + Ammonia (R00524, EC 3.5.1.49). Catalysed by formamidase: ASQ50_11065.
N-Formylderivatives => Formate. 10-Formyltetrahydrofolate + H2O <=> Formate + Tetrahydrofolate (R00944, EC 3.5.1.10). Catalysed by formyltetrahydrofolate deformylase: ASQ50_02980.
meso-Tartaric acid <=> 2-Hydroxy-3-oxosuccinate. meso-Tartaric acid + NAD+ <=> 2-Hydroxy-3-oxosuccinate + NADH + H+ (R02545, EC 1.1.1.93). Catalysed by tartrate dehydrogenase/decarboxylase / D-malate dehydrogenase: ASQ50_16835.
(R,R)-Tartaric acid <=> 2-Hydroxy-3-oxosuccinate. (R,R)-Tartaric acid + NAD+ <=> 2-Hydroxy-3-oxosuccinate + NADH + H+ (R06180, EC 1.1.1.93). Catalysed by tartrate dehydrogenase/decarboxylase / D-malate dehydrogenase: ASQ50_16835.

Compounds on the reference map, across all species
Oxygen; CO2; Ammonia; Pyruvate; Acetyl-CoA; L-Glutamate; 2-Oxoglutarate; Hydrogen peroxide; Acetate; Oxaloacetate; Glycine; Succinate; Glyoxylate; Formate; L-Glutamine; L-Serine; Succinyl-CoA; Propanoyl-CoA; Glycerone phosphate; Butanoyl-CoA; (S)-Malate; Citrate; Glycolate; Hydroxypyruvate; 3-Phospho-D-glycerate; Oxalate; D-Glycerate; Glycolaldehyde; Isocitrate; Oxalyl-CoA; Acetoacetyl-CoA; cis-Aconitate; meso-Tartaric acid; 2-Phospho-D-glycerate; (S)-Methylmalonyl-CoA; Formyl-CoA; Crotonoyl-CoA; Pentanoyl-CoA; (R,R)-Tartaric acid; Dihydroxyfumarate; 2-Phosphoglycolate; 4-Hydroxy-2-oxoglutarate; 2-Hydroxy-3-oxopropanoate; D-Ribulose 1,5-bisphosphate; (R)-Methylmalonyl-CoA; Ethylene glycol; Mesaconate; 3-Ethylmalate; 3-Oxalomalate; 3-Propylmalate; Formyl phosphate; 2-Hydroxy-3-oxoadipate; 2-Hydroxy-3-oxosuccinate; trans-2,3-Epoxysuccinate; (R)-3-Hydroxybutanoyl-CoA; L-threo-3-Methylaspartate; L-Malyl-CoA; L-erythro-3-Methylmalyl-CoA; 2-Methylfumaryl-CoA; N-Formylderivatives; (2S)-Ethylmalonyl-CoA; (2S)-Methylsuccinyl-CoA; (2R)-Ethylmalonyl-CoA; D-Ribulose 1-phosphate

This pathway is Glyoxylate and dicarboxylate metabolism - Marinobacter sp. LQ44.
KEGG pathway mlq00630
Class: Metabolism > Carbohydrate metabolism

Related pathways
Glycolysis / Gluconeogenesis; Citrate cycle (TCA cycle); Pentose phosphate pathway; Ascorbate and aldarate metabolism; Fatty acid degradation; Purine metabolism; Alanine, aspartate and glutamate metabolism; Glycine, serine and threonine metabolism; Pyruvate metabolism; Carbon fixation by Calvin cycle; Vitamin B6 metabolism; Nitrogen metabolism
